Flavone and flavonol biosynthesis in an organism or community that the file does not name
Subsystem of Suppl1_candida_albicans_GSMM (mohammadmirhakkak/Calbicans_LRhamnosus_EpithelialCells_Interaction), a genome-scale metabolic model of an organism or community that the file does not name. It holds 4 reactions.
The model file names no subsystems; reactions are grouped by the subsystem or pathway that their identifiers have in BiGG, VMH, KEGG or MetaCyc, so a group may be only a fragment of its pathway.

1. UDPglucose:5,7,3',4'-tetrahydroxyflavone 7-O-beta-D-glucosyltransferase (R03588KEGGR03588)
   UDP-glucose + luteolin <-> UDP + luteolin 7-O-glucoside  (cytosol)

2. UDP-L-rhamnose:luteolin-7-O-beta-D-glucoside 2''-O-alpha-L-rhamnosyltransferase (R06829KEGGR06829)
   UDP-L-rhamnose + luteolin 7-O-glucoside <-> UDP + luteolin 7-O-neohesperidoside  (cytosol)

3. UDPglucose:5,7,3',4'-tetrahydroxyflavone 7-O-beta-D-glucosyltransferase (R03574KEGGR03574)
   UDP-glucose + apigenin <-> UDP + 7-O-beta-D-glucosyl-apigenin  (cytosol)

4. UDP-L-rhamnose:apigenin 7-O-beta-D-glucoside 2''-O-beta-L-rhamnosyltransferase (R06826KEGGR06826)
   UDP-L-rhamnose + 7-O-beta-D-glucosyl-apigenin <-> UDP + apigenin 7-O-neohesperidoside  (cytosol)